Reactions with no subsystem in Rhizobium etli (strain CIAT 652) (part 1 of 8)
Subsystem of Path2Models BMID000000142010, a genome-scale metabolic model of Rhizobium etli (strain CIAT 652). It holds 977 reactions and 851 genes.

- H2O + cystathionine <=> homocysteine zwitterion + NH4(+) + pyruvate in the intracellular. Cystathionine L-homocysteine-lyase (deaminating) (EC 4.4.1.8), encoded by RHECIAT_CH0001992.
- H2O + monocarboxylic acid amide <=> H(+) + NH4(+) + fatty acid anion in the intracellular. Monocarboxylic acid amide amidohydrolase (EC 3.5.1.4), encoded by MetaCyc_GH4T_4520_MONOMER or MetaCyc_GH4T_2765_MONOMER or MetaCyc_GH4T_4631_MONOMER or MetaCyc_GH4T_261_MONOMER.
- H2O + N-acyl-L-aspartic acid <=> L-aspartate(1-) + fatty acid anion in the intracellular. N-Acyl-L-aspartate amidohydrolase (EC 3.5.1.15), encoded by MetaCyc_GH4T_4791_MONOMER.
- H(+) + fatty acid anion + phosphate <=> acyl monophosphate + H2O in the intracellular. Acyl phosphate phosphohydrolase (EC 3.6.1.7), encoded by MetaCyc_GH4T_2468_MONOMER.
- 2 H(+) + H2O + hnu + flavin mononucleotide + fatty acid anion <=> FMNH2 + aldehyde + dioxygen in the intracellular. Alkanal,reduced-FMN:oxygen oxidoreductase (1-hydroxylating, luminescing) (EC 1.14.14.3), encoded by MetaCyc_GH4T_5766_MONOMER or MetaCyc_GH4T_674_MONOMER.
- H2O + dioxygen + an alkylamine <=> H(+) + NH4(+) + hydrogen peroxide + aldehyde in the intracellular. RCH2NH2:oxygen oxidoreductase(deaminating)(flavin-containing) (EC 1.4.3.10, 1.4.3.12, 1.4.3.21, 1.4.3.22, 1.4.3.4, 1.4.3.5, 1.4.3.8), encoded by MetaCyc_GH4T_1867_MONOMER or MetaCyc_GH4T_2050_MONOMER.
- H2O + dioxygen + monoamine <=> hydrogen peroxide + aldehyde + an alkylamine in the intracellular. MNXR63782_i (EC 1.4.3.4), encoded by MetaCyc_GH4T_6110_MONOMER.
- H(+) + a 2-oxocarboxylate <=> CO(2) + aldehyde in the intracellular. 2-oxo-acid carboxy-lyase (aldehyde-forming) (EC 4.1.1.1), encoded by MetaCyc_GH4T_5090_MONOMER.
- H2O + aldehyde + NADP(+) <=> 2 H(+) + NADPH + fatty acid anion in the intracellular. aldehyde:NADP+ oxidoreductase (EC 1.2.1.4, 1.2.1.5), encoded by MetaCyc_GH4T_4996_MONOMER or MetaCyc_GH4T_3036_MONOMER.
- H2O + fatty aldehyde + NAD(+) <=> H(+) + NADH(2-) + fatty acid anion in the intracellular. MNXR63220_i (EC 1.2.1.3), encoded by MetaCyc_GH4T_4808_MONOMER or MetaCyc_GH4T_4960_MONOMER or MetaCyc_GH4T_3382_MONOMER or MetaCyc_GH4T_3996_MONOMER or MetaCyc_GH4T_4342_MONOMER.
- H(+) + fatty acid anion + a primary alcohol <=> carboxylic ester + H2O in the intracellular. Carboxylic-ester hydrolase (EC 3.1.1.1), encoded by MetaCyc_GH4T_5516_MONOMER.
- H2O + acyl-CoA <=> H(+) + CoA + fatty acid anion in the intracellular. Acyl-CoA hydrolase (EC 3.1.2.18, 3.1.2.19, 3.1.2.20), encoded by MetaCyc_GH4T_2655_MONOMER or MetaCyc_GH4T_3466_MONOMER or MetaCyc_GH4T_4219_MONOMER or MetaCyc_GH4T_4257_MONOMER.
- H2O + prop-2-ynal + NAD(+) <=> 2 H(+) + NADH(2-) + propynoate in the intracellular. 2-Propyn-1-al:NAD+ oxidoreductase (EC 1.2.1.3), encoded by RHECIAT_CH0003383 or RHECIAT_CH0003997 or RHECIAT_CH0004343 or RHECIAT_PC0000390 or RHECIAT_PC0000542.
- CoA + pyruvate + NAD(+) <=> NADH(2-) + CO(2) + acetyl-CoA(4-) in the intracellular. pyruvate:NAD+ 2-oxidoreductase (CoA-acetylating) (EC 1.2.1.-, 1.2.1.51, 1.2.4.1, 1.8.1.4, 2.3.1.12), encoded by RHECIAT_CH0002030 or RHECIAT_CH0002031 or RHECIAT_CH0002032 or RHECIAT_CH0002035 or RHECIAT_CH0004164 or MetaCyc_GH4T_4163_MONOMER.
- acetyl-CoA(4-) + Carboxybiotin-carboxyl-carrier protein <=> malonyl-CoA(5-) + Holo-[carboxylase] in the intracellular. Acetyl-CoA:carbon-dioxide ligase (ADP-forming) (EC 6.4.1.2), encoded by RHECIAT_CH0000024 or RHECIAT_CH0001955 or RHECIAT_CH0001956 or RHECIAT_CH0004099 or RHECIAT_CH0003763.
- ATP + bicarbonate + Holo-[carboxylase] <=> Carboxybiotin-carboxyl-carrier protein + ADP + phosphate in the intracellular. biotin-carboxyl-carrier-protein:carbon-dioxide ligase (ADP-forming) (EC 6.3.4.14), encoded by RHECIAT_CH0001955 or RHECIAT_CH0003763 or RHECIAT_CH0000024 or RHECIAT_CH0001956 or RHECIAT_CH0004099.
- 5,6,7,8-tetrahydrosarcinapterin + acetyl-CoA(4-) <=> 5-methyltetrahydrosarcinapterin(4-) + CoA + carbon monoxide(1+) in the intracellular. Tetrahydrosarcinapterin + Acetyl-CoA <=> 5-Methyl-H4SPT + CoA + CO (EC 2.3.1.-), encoded by RHECIAT_PB0000049.
- CoA + 3-oxoadipyl-CoA(5-) <=> acetyl-CoA(4-) + succinyl-CoA in the intracellular. MNXR63213_i (EC 2.3.1.174), encoded by MetaCyc_GH4T_5944_MONOMER.
- succinate(2-) + 4-methyl-3-oxoadipyl-CoA <=> 4-methyl-3-oxoadipate + succinyl-CoA in the intracellular. MNXR62144_i (EC 2.8.3.6), encoded by MetaCyc_GH4T_5942_MONOMER or MetaCyc_GH4T_5943_MONOMER.
- 3-oxoadipate + succinyl-CoA <=> 3-oxoadipyl-CoA(5-) + succinate(2-) in the intracellular. MNXR61631_i (EC 2.8.3.6), encoded by MetaCyc_GH4T_5942_MONOMER or MetaCyc_GH4T_5943_MONOMER.
- AH2 + fumarate(2-) <=> succinate(2-) + an oxidized electron acceptor in the intracellular. succinate:acceptor oxidoreductase (EC 1.3.99.1), encoded by RHECIAT_CH0004178 or RHECIAT_CH0004179 or RHECIAT_CH0004180 or RHECIAT_CH0004181 or MetaCyc_GH4T_1803_MONOMER or MetaCyc_GH4T_4177_MONOMER or MetaCyc_GH4T_4178_MONOMER or MetaCyc_GH4T_4179_MONOMER or MetaCyc_GH4T_4180_MONOMER.
- H2O + 3-demethylubiquinol-8 + an oxidized electron acceptor <=> 5-methoxy-2-methyl-3-octaprenylhydroquinone + AH2 + dioxygen in the intracellular. MNXR62055_i (EC 1.14.-.-), encoded by MetaCyc_GH4T_4258_MONOMER.
- H(+) + 5-methoxy-2-methyl-3-octaprenylhydroquinone + S-adenosyl-L-homocysteine <=> S-adenosyl-L-methionine + 6-methoxy-2-octaprenylhydroquinone in the intracellular. MNXR36762_i (EC 2.1.1.201), no gene assigned.
- H2O + NADP(+) + 6-methoxy-2-octaprenylhydroquinone <=> H(+) + 2-methoxy-6-(all-trans-octaprenyl)phenol + dioxygen + NADPH in the intracellular. MNXR36761_i (EC 1.14.13.-), encoded by MetaCyc_GH4T_2074_MONOMER or MetaCyc_GH4T_4258_MONOMER.
- H2O + dioxygen + 5-MeOT <=> NH4(+) + hydrogen peroxide + 5-methoxyindoleacetaldehyde in the intracellular. MNXR62280_i (EC 1.4.3.4), encoded by MetaCyc_GH4T_6110_MONOMER.
- a [glycine-cleavage complex H protein] N6-aminomethyldihydrolipoyl-L-lysine + (6S)-5,6,7,8-tetrahydrofolate <=> a [glycine-cleavage complex H protein] N6-dihydrolipoyl-L-lysine + NH4(+) + (6R)-5,10-methylenetetrahydrofolate in the intracellular. MNXR20390_i (EC 2.1.2.10), encoded by MetaCyc_GH4T_1471_MONOMER or MetaCyc_GH4T_2349_MONOMER.
- H(+) + NADH(2-) + a [glycine-cleavage complex H protein] N6-lipoyl-L-lysine <=> a [glycine-cleavage complex H protein] N6-dihydrolipoyl-L-lysine + NAD(+) in the intracellular. MNXR23378_i (EC 1.8.1.4), no gene assigned.
- CoA + 2-oxoglutarate + NAD(+) <=> NADH(2-) + CO(2) + succinyl-CoA(5-) in the intracellular. 2-Oxoglutarate dehydrogenase complex (EC 1.2.1.52, 1.2.4.2, 1.8.1.4, 2.3.1.61), encoded by RHECIAT_CH0002035 or RHECIAT_CH0004164 or RHECIAT_CH0004168 or RHECIAT_CH0004170.
- 2 H(+) + 2-oxoglutarate + Enzyme N6-(lipoyl)lysine <=> CO(2) + [Dihydrolipoyllysine-residue succinyltransferase] S-succinyldihydrolipoyllysine in the intracellular. 2-oxoglutarate:[dihydrolipoyllysine-residue succinyltransferase]-lipoyllysine 2-oxidoreductase (decarboxylating, acceptor-succinylating) (EC 1.2.4.2), encoded by RHECIAT_CH0002035 or RHECIAT_CH0004164 or RHECIAT_CH0004168 or RHECIAT_CH0004170.
- H(+) + formate <=> CO(2) + H2 in the intracellular. R09094, encoded by RHECIAT_CH0004136 or RHECIAT_CH0004138 or RHECIAT_CH0004139 or RHECIAT_CH0004140.
- NAD(+) + (2R,3S)-3-isopropylmalate(2-) <=> NADH(2-) + CO(2) + 4-methyl-2-oxopentanoate in the intracellular. RXN-13158.c (EC 1.1.1.85), encoded by RHECIAT_CH0004383 or MetaCyc_GH4T_4382_MONOMER.
- H(+) + 4-methyl-2-oxopentanoate <=> CO(2) + 3-methylbutanal in the intracellular. MNXR22907_i (EC 4.1.1.1), encoded by MetaCyc_GH4T_5090_MONOMER.
- H(+) + NADH(2-) + 3-methylbutanal <=> isoamylol + NAD(+) in the intracellular. 3-Methylbutanol:NAD(P) oxidoreductase (EC 1.1.1.1, 1.1.1.265), encoded by MetaCyc_GH4T_5445_MONOMER or MetaCyc_GH4T_4721_MONOMER or MetaCyc_GH4T_5002_MONOMER or MetaCyc_GH4T_2312_MONOMER or MetaCyc_GH4T_2336_MONOMER or MetaCyc_GH4T_3035_MONOMER or MetaCyc_GH4T_5533_MONOMER or MetaCyc_GH4T_1279_MONOMER or MetaCyc_GH4T_2575_MONOMER or MetaCyc_GH4T_3527_MONOMER.
- 3 H(+) + 2 NADH(2-) + L-histidine zwitterion <=> L-histidinol(1+) + H2O + 2 NAD(+) in the intracellular. L-Histidinol:NAD+ oxidoreductase (EC 1.1.1.23), encoded by RHECIAT_CH0000656 or MetaCyc_GH4T_5220_MONOMER or MetaCyc_GH4T_656_MONOMER.
- H(+) + NADH(2-) + L-glutamine residue <=> an ubiquinol + NAD(+) in the intracellular. MNXR63912_i (EC 1.6.5.3, 1.6.5.9), encoded by MetaCyc_GH4T_350_MONOMER or MetaCyc_GH4T_1975_MONOMER.
- 5 H(+) + 2 H2O + 2 L-glutamine residue <=> 5 H(+) + 2 an ubiquinol + dioxygen in the intracellular. MNXR62587_i (EC 1.10.3.10, 1.10.3.11), encoded by MetaCyc_GH4T_4592_MONOMER or MetaCyc_GH4T_4593_MONOMER.
- 4 H(+) + 2 H2O + 2 L-glutamine residue <=> 4 H(+) + 2 an ubiquinol + dioxygen in the intracellular. MNXR63906_i (EC 1.10.3.-), encoded by MetaCyc_GH4T_4592_MONOMER or MetaCyc_GH4T_4593_MONOMER.
- a reduced electron-transfer flavoprotein + L-glutamine residue <=> an ubiquinol + an oxidized electron-transfer flavoprotein in the intracellular. MNXR61470_i (EC 1.5.5.1), encoded by MetaCyc_GH4T_5675_MONOMER or MetaCyc_GH4T_1403_MONOMER or MetaCyc_GH4T_2304_MONOMER.
- beta-D-glucose + L-glutamine residue <=> an ubiquinol + D-glucono-1,5-lactone in the intracellular. MNXR61961_i (EC 1.1.5.2), encoded by MetaCyc_GH4T_3157_MONOMER or MetaCyc_GH4T_1308_MONOMER.
- 5 H(+) + NADH(2-) + L-glutamine residue <=> 4 H(+) + an ubiquinol + NAD(+) in the intracellular. MNXR62045_i (EC 1.6.5.3), encoded by MetaCyc_GH4T_350_MONOMER or MetaCyc_GH4T_1975_MONOMER or MetaCyc_GH4T_1674_MONOMER or MetaCyc_GH4T_1675_MONOMER or MetaCyc_GH4T_1676_MONOMER or MetaCyc_GH4T_1677_MONOMER or MetaCyc_GH4T_1679_MONOMER or MetaCyc_GH4T_1680_MONOMER or MetaCyc_GH4T_1681_MONOMER or MetaCyc_GH4T_1682_MONOMER or MetaCyc_GH4T_1683_MONOMER or MetaCyc_GH4T_1684_MONOMER or MetaCyc_GH4T_1685_MONOMER or MetaCyc_GH4T_1686_MONOMER or MetaCyc_GH4T_1687_MONOMER or MetaCyc_GH4T_1688_MONOMER or MetaCyc_GH4T_1689_MONOMER or MetaCyc_GH4T_2924_MONOMER or MetaCyc_GH4T_3624_MONOMER or MetaCyc_GH4T_3625_MONOMER or MetaCyc_GH4T_3629_MONOMER or MetaCyc_GH4T_3630_MONOMER or MetaCyc_GH4T_3631_MONOMER or MetaCyc_GH4T_3632_MONOMER or MetaCyc_GH4T_3633_MONOMER or MetaCyc_GH4T_3634_MONOMER or MetaCyc_GH4T_3635_MONOMER or MetaCyc_GH4T_3636_MONOMER or MetaCyc_GH4T_3637_MONOMER or MetaCyc_GH4T_3639_MONOMER or MetaCyc_GH4T_3640_MONOMER.
- 8 H(+) + 2 H2O + 2 L-glutamine residue <=> 8 H(+) + 2 an ubiquinol + dioxygen in the intracellular. MNXR63907_i (EC 1.10.3.10), encoded by MetaCyc_GH4T_5815_MONOMER or MetaCyc_GH4T_5816_MONOMER or MetaCyc_GH4T_5817_MONOMER or MetaCyc_GH4T_5818_MONOMER.
- succinate(2-) + L-glutamine residue <=> an ubiquinol + fumarate(2-) in the intracellular. MNXR64189_i (EC 1.3.5.1), encoded by MetaCyc_GH4T_4178_MONOMER.
- 2 a reduced c-type cytochrome + L-glutamine residue <=> an ubiquinol + 2 ferricytochrome c in the intracellular. MNXR61449_i (EC 1.10.2.2), encoded by MetaCyc_GH4T_3194_MONOMER or MetaCyc_GH4T_3195_MONOMER or MetaCyc_GH4T_3196_MONOMER.
- nitrite + H2O + L-glutamine residue <=> an ubiquinol + nitrate in the intracellular. MNXR63940_i (EC 1.7.99.4), encoded by MetaCyc_GH4T_3269_MONOMER or MetaCyc_GH4T_1871_MONOMER.
- H(+) + an ubiquinol + S-adenosyl-L-homocysteine <=> S-adenosyl-L-methionine + a demethylated ubiquinol in the intracellular. MNXR21696_i (EC 2.1.1.64), encoded by MetaCyc_GH4T_1615_MONOMER or MetaCyc_GH4T_3450_MONOMER or MetaCyc_GH4T_4026_MONOMER.
- precorrin-7: C44H52N4O14 + S-adenosyl-L-methionine <=> precorrin-8X(7-) + S-adenosyl-L-homocysteine + 2 H(+) in the intracellular. RXN-13826, encoded by MetaCyc_GH4T_6161_MONOMER.
- precorrin-6B + S-adenosyl-L-methionine <=> precorrin-7: C44H52N4O14 + S-adenosyl-L-homocysteine + CO(2) + 3 H(+) in the intracellular. RXN-13824, encoded by MetaCyc_GH4T_6161_MONOMER.
- S-adenosyl-L-homocysteine + cobalt-precorrin-5A <=> S-adenosyl-L-methionine + cobalt-precorrin-4 in the intracellular. MNXR37817_i (EC 2.1.1.133), encoded by MetaCyc_GH4T_6160_MONOMER.
- H(+) + S-adenosyl-L-methionine + cobalt-precorrin-3 <=> S-adenosyl-L-homocysteine + cobalt-precorrin-4 in the intracellular. MNXR37816_i (EC 2.1.1.131), encoded by MetaCyc_GH4T_6163_MONOMER or MetaCyc_GH4T_2588_MONOMER.
- H(+) + 2-O-methylguanosine2251 in 23S rRNA + S-adenosyl-L-homocysteine <=> guanosine2251 in 23S rRNA + S-adenosyl-L-methionine in the intracellular. MNXR62408_i (EC 2.1.1.185), encoded by MetaCyc_GH4T_1728_MONOMER.
- 3 H(+) + 5'-deoxyadenosine + formate + L-methionine zwitterion + 4-amino-2-methyl-5-phosphonatomethylpyrimidine(2-) + carbon monoxide <=> S-adenosyl-L-methionine + 5-amino-1-(5-phosphonato-D-ribosyl)imidazol-3-ium in the intracellular. MNXR57577_i (EC 4.1.99.17), encoded by MetaCyc_GH4T_4663_MONOMER.
- 2 H(+) + S-adenosyl-L-methionine + cobalt-precorrin-7 <=> CO(2) + S-adenosyl-L-homocysteine + cobalt-precorrin-8x in the intracellular. MNXR9219_i (EC 2.1.1.196), encoded by MetaCyc_GH4T_6161_MONOMER.
- cobalt-precorrin-8x <=> cobyrinate in the intracellular. MNXR37818_i, encoded by MetaCyc_GH4T_6165_MONOMER.
- 2 H2O + 2 ATP + 2 L-glutamine zwitterion + cobyrinate <=> 3 H(+) + 2 ADP + 2 L-glutamate + 2 phosphate + cob(II)yrinic acid a,c diamide(4-) in the intracellular. MNXR63614_i (EC 6.3.5.11), encoded by MetaCyc_GH4T_2585_MONOMER.
- 3 H(+) + flavin mononucleotide + 2 cob(I)yrinate a,c-diamide <=> FMNH2 + 2 cob(II)yrinic acid a,c diamide(4-) in the intracellular. MNXR62101_i (EC 1.16.8.1), encoded by MetaCyc_GH4T_2454_MONOMER.
- H(+) + H2O + glycolaldehyde + flavin mononucleotide + HSO(3)(-) <=> 2-hydroxyethane-1-sulfonate + FMNH2 + dioxygen in the intracellular. MNXR55404_i (EC 1.14.14.5), encoded by MetaCyc_GH4T_5921_MONOMER.
- H(+) + butanal + H2O + flavin mononucleotide + HSO(3)(-) <=> FMNH2 + dioxygen + butane-1-sulfonate in the intracellular. MNXR55407_i (EC 1.14.14.5), encoded by MetaCyc_GH4T_5921_MONOMER.
- H2O + ammoniodiacetate + flavin mononucleotide + glyoxylate <=> FMNH2 + dioxygen + nitrilotriacetate in the intracellular. nitrilotriacetate,FMNH2:oxygen oxidoreductase (glyoxylate-forming) (EC 1.14.14.10), encoded by MetaCyc_GH4T_5146_MONOMER.
- H(+) + NADH(2-) + FMNH2 + dioxygen <=> 5,6-dimethylbenzimidazole + D-erythrose 4-phosphate(2-) + unknown + NAD(+) in the intracellular. MNXR23444_i (EC 1.14.99.40), encoded by MetaCyc_GH4T_2454_MONOMER.
- H(+) + NADH(2-) + D-glucono-1,4-lactone <=> beta-D-galactose + NAD(+) in the intracellular. MNXR61952_i (EC 1.1.1.48), encoded by MetaCyc_GH4T_1525_MONOMER.
- beta-D-galactose <=> alpha-D-galactose in the intracellular. MNXR8754_i (EC 5.1.3.3, 5.1.3.-), encoded by MetaCyc_GH4T_4758_MONOMER or MetaCyc_GH4T_3965_MONOMER or MetaCyc_GH4T_4322_MONOMER.
- H(+) + alpha-D-galactose 1-phosphate(2-) + ADP <=> ATP + alpha-D-galactose in the intracellular. MNXR20373_i (EC 2.7.1.6), no gene assigned.
- stachyose + H2O <=> alpha-D-galactose + raffinose in the intracellular. MNXR21524_i (EC 3.2.1.22), encoded by MetaCyc_GH4T_5884_MONOMER or MetaCyc_GH4T_5889_MONOMER.
- H2O + beta-melibiose <=> beta-D-glucose + alpha-D-galactose in the intracellular. MNXR20123_i (EC 3.2.1.22), encoded by MetaCyc_GH4T_5884_MONOMER or MetaCyc_GH4T_5889_MONOMER.
- H2O + neolinustatin <=> beta-D-glucose + lotaustralin in the intracellular. MNXR63104_i (EC 3.2.1.21), encoded by MetaCyc_GH4T_5116_MONOMER or MetaCyc_GH4T_5466_MONOMER or MetaCyc_GH4T_3910_MONOMER.
- beta-D-glucose + a non glucosylated glucose acceptor <=> beta-D-glucoside + H2O in the intracellular. MNXR49061_i (EC 3.2.1.21), encoded by MetaCyc_GH4T_5116_MONOMER or MetaCyc_GH4T_5466_MONOMER or MetaCyc_GH4T_3910_MONOMER.
- 2 beta-D-glucose <=> beta-cellobiose + H2O in the intracellular. cellobiose glucohydrolase (EC 3.2.1.108, 3.2.1.21, 3.2.1.74), encoded by MetaCyc_GH4T_5116_MONOMER or MetaCyc_GH4T_5466_MONOMER or MetaCyc_GH4T_3910_MONOMER.
- H2O + linustatin <=> beta-D-glucose + linamarin in the intracellular. MNXR63103_i (EC 3.2.1.21), encoded by MetaCyc_GH4T_5116_MONOMER or MetaCyc_GH4T_5466_MONOMER or MetaCyc_GH4T_3910_MONOMER.
- H2O + cis-beta-D-glucosyl-2-hydroxycinnamate <=> beta-D-glucose + cis-2-coumarate in the intracellular. MNXR23025_i (EC 3.2.1.21), encoded by MetaCyc_GH4T_5116_MONOMER or MetaCyc_GH4T_5466_MONOMER or MetaCyc_GH4T_3910_MONOMER.
- H2O + (R)-4-hydroxymandelonitrile beta-D-glucoside <=> beta-D-glucose + hydrogen cyanide + 4-hydroxybenzaldehyde in the intracellular. MNXR63102_i (EC 3.2.1.21), encoded by MetaCyc_GH4T_5116_MONOMER or MetaCyc_GH4T_5466_MONOMER or MetaCyc_GH4T_3910_MONOMER.
- beta-D-glucose + a debranched limit dextrin <=> a limit dextrin with short branches + H2O in the intracellular. MNXR19762_i (EC 3.2.1.33), encoded by MetaCyc_GH4T_1328_MONOMER or MetaCyc_GH4T_3418_MONOMER.
- limit dextrin <=> a limit dextrin with short branches in the intracellular. MNXR63669_i (EC 2.4.1.25), encoded by MetaCyc_GH4T_4873_MONOMER.
- H2O + glycogen <=> beta-D-glucose + glycogen in the intracellular. MNXR19760_i (EC 3.2.1.3), encoded by MetaCyc_GH4T_5083_MONOMER.
- H2O + a debranched limit dextrin <=> beta-D-glucose in the intracellular. MNXR23576_i (EC 3.2.1.3), encoded by MetaCyc_GH4T_5083_MONOMER.
- beta-D-glucose + alpha-maltotetraose <=> alpha-maltotriose + beta-maltose in the intracellular. MNXR39730_i (EC 2.4.1.25), encoded by MetaCyc_GH4T_4873_MONOMER.
- starch + H2O <=> D-glucopyranose + linear maltodextrin + beta-maltose in the intracellular. MNXR62565_i (EC 3.2.1.-), encoded by MetaCyc_GH4T_4888_MONOMER.
- alpha,alpha-trehalose + linear maltodextrin <=> a maltooligosyl-trehalose in the intracellular. MNXR61690_i (EC 3.2.1.141), encoded by MetaCyc_GH4T_4888_MONOMER.
- linear maltodextrin <=> a maltooligosyl-trehalose in the intracellular. MNXR61837_i (EC 5.4.99.15), encoded by MetaCyc_GH4T_5796_MONOMER.
- linear maltodextrin + phosphate <=> linear maltodextrin + alpha-D-glucose 1-phosphate(2-) in the intracellular. 1,4-alpha-D-Glucan:orthophosphate alpha-D-glucosyltransferase (EC 2.4.1.1), encoded by MetaCyc_GH4T_3860_MONOMER.
- H2O + glycogen <=> linear maltodextrin in the intracellular. MNXR63227_i (EC 3.2.1.68), encoded by MetaCyc_GH4T_5949_MONOMER.
- linear maltodextrin + alpha-D-glucose <=> linear maltodextrin + beta-maltose in the intracellular. MNXR62566_i (EC 2.4.1.25), encoded by MetaCyc_GH4T_4873_MONOMER.
- alpha,alpha-trehalose <=> beta-maltose in the intracellular. MNXR36980_i (EC 5.4.99.16), encoded by MetaCyc_GH4T_4887_MONOMER or MetaCyc_GH4T_2369_MONOMER.
- H2O + alpha-maltotriose <=> beta-maltose + alpha-D-glucose in the intracellular. MNXR39720_i (EC 3.2.1.20), encoded by MetaCyc_GH4T_778_MONOMER or MetaCyc_GH4T_3253_MONOMER.
- CoA + 1-O-acetylmaltose <=> acetyl-CoA(4-) + beta-maltose in the intracellular. MNXR37180_i (EC 2.3.1.79), encoded by MetaCyc_GH4T_279_MONOMER.
- starch + H2O <=> glucose + beta-maltose in the intracellular. MNXR61672_i (EC 3.2.1.1), encoded by MetaCyc_GH4T_4888_MONOMER.
- acetoacetate + L-3-aminobutanoyl-CoA(3-) <=> acetyl-CoA(4-) + (5S)-5-amino-3-oxohexanoic acid zwitterion in the intracellular. MNXR20687_i, no gene assigned.
- CoA + acetoacetyl-CoA <=> 2 acetyl-CoA(4-) in the intracellular. MNXR61851_i (EC 2.3.1.9), encoded by MetaCyc_GH4T_4437_MONOMER or MetaCyc_GH4T_4305_MONOMER.
- CoA + 2-methylacetoacetyl-CoA(4-) <=> acetyl-CoA(4-) + propanoyl-CoA in the intracellular. MNXR62028_i (EC 2.3.1.9), encoded by MetaCyc_GH4T_4437_MONOMER or MetaCyc_GH4T_4305_MONOMER.
- an oxidized electron-transfer flavoprotein + propanoyl-CoA <=> a reduced electron-transfer flavoprotein + acryloyl-CoA(4-) in the intracellular. MNXR62076_i (EC 1.3.8.-), no gene assigned.
- H2O + an oxidized electron-transfer flavoprotein + sarcosine <=> a reduced electron-transfer flavoprotein + glycine + formaldehyde in the intracellular. MNXR24757_i (EC 1.5.8.3), encoded by MetaCyc_GH4T_5879_MONOMER or MetaCyc_GH4T_92_MONOMER.
- an oxidized electron-transfer flavoprotein + 2-methylbutanoyl-CoA <=> a reduced electron-transfer flavoprotein + 2-methylbut-2-enoyl-CoA in the intracellular. MNXR36760_i (EC 1.3.8.5), no gene assigned.
- crotonoyl-CoA(4-) + a reduced electron-transfer flavoprotein <=> an oxidized electron-transfer flavoprotein + butanoyl-CoA in the intracellular. MNXR20180_i (EC 1.3.8.1), no gene assigned.
- an oxidized electron-transfer flavoprotein + decanoyl-CoA <=> a reduced electron-transfer flavoprotein + trans-dec-2-enoyl-CoA in the intracellular. MNXR63112_i (EC 1.3.8.7), encoded by MetaCyc_GH4T_5919_MONOMER or MetaCyc_GH4T_5920_MONOMER or MetaCyc_GH4T_630_MONOMER or MetaCyc_GH4T_996_MONOMER or MetaCyc_GH4T_1715_MONOMER or MetaCyc_GH4T_4332_MONOMER.
- an oxidized electron-transfer flavoprotein + a medium-chain 2,3,4-saturated fatty acyl CoA <=> a reduced electron-transfer flavoprotein + a medium-chain trans-2,3-dehydroacyl-CoA in the intracellular. MNXR62459_i (EC 1.3.8.7), encoded by MetaCyc_GH4T_5919_MONOMER or MetaCyc_GH4T_5920_MONOMER or MetaCyc_GH4T_630_MONOMER or MetaCyc_GH4T_996_MONOMER or MetaCyc_GH4T_1715_MONOMER or MetaCyc_GH4T_4332_MONOMER.
- an oxidized electron-transfer flavoprotein + a 2,3,4-saturated fatty acyl CoA <=> a reduced electron-transfer flavoprotein + a trans-2-enoyl-CoA in the intracellular. MNXR61857_i (EC 1.3.8.-), encoded by MetaCyc_GH4T_5919_MONOMER or MetaCyc_GH4T_5920_MONOMER or MetaCyc_GH4T_630_MONOMER or MetaCyc_GH4T_996_MONOMER or MetaCyc_GH4T_1715_MONOMER or MetaCyc_GH4T_4332_MONOMER.
- an oxidized electron-transfer flavoprotein + glutaryl-CoA(5-) <=> a reduced electron-transfer flavoprotein + trans-glutaconyl-CoA in the intracellular. MNXR20413_i (EC 1.3.8.-), encoded by MetaCyc_GH4T_6005_MONOMER or MetaCyc_GH4T_2306_MONOMER.
- CO(2) + crotonoyl-CoA(4-) + a reduced electron-transfer flavoprotein <=> an oxidized electron-transfer flavoprotein + glutaryl-CoA(5-) in the intracellular. MNXR20414_i (EC 1.3.8.6), encoded by MetaCyc_GH4T_6005_MONOMER or MetaCyc_GH4T_2306_MONOMER.
- H2O + a trans-2-enoyl-CoA <=> a (3R)-3-hydroxyacyl-CoA in the intracellular. MNXR22911_i (EC 4.2.1.119), encoded by MetaCyc_GH4T_632_MONOMER or MetaCyc_GH4T_3191_MONOMER or MetaCyc_GH4T_3192_MONOMER.
- a (3R)-3-hydroxyacyl-CoA <=> a (3S)-3-hydroxyacyl-CoA in the intracellular. MNXR20609_i (EC 5.1.2.3), encoded by MetaCyc_GH4T_632_MONOMER.
- H(+) + NADH(2-) + 3-oxo-fatty acyl-CoA(4-) <=> a (3S)-3-hydroxyacyl-CoA + NAD(+) in the intracellular. MNXR61444_i (EC 1.1.1.211, 1.1.1.35), encoded by MetaCyc_GH4T_632_MONOMER.
- H2O + a trans-2-enoyl-CoA <=> a (3S)-3-hydroxyacyl-CoA in the intracellular. MNXR20333_i (EC 4.2.1.17, 4.2.1.74), encoded by MetaCyc_GH4T_632_MONOMER or MetaCyc_GH4T_3191_MONOMER or MetaCyc_GH4T_3192_MONOMER or MetaCyc_GH4T_5339_MONOMER or MetaCyc_GH4T_394_MONOMER or MetaCyc_GH4T_644_MONOMER or MetaCyc_GH4T_997_MONOMER or MetaCyc_GH4T_1641_MONOMER or MetaCyc_GH4T_1795_MONOMER.
- NADH(2-) + 3-ammonio-2-oxopropyl phosphate(1-) + CO(2) <=> 4-(phosphonooxy)-L-threonine + NAD(+) in the intracellular. 4-(phosphonooxy)threonine:NAD oxidoreductase (EC 1.1.1.262), encoded by MetaCyc_GH4T_4742_MONOMER or MetaCyc_GH4T_1517_MONOMER.
- H(+) + NADH(2-) + 3-dehydro-2-deoxy-D-gluconate <=> 2-deoxy-D-gluconate + NAD(+) in the intracellular. R04049 (EC 1.1.1.125), encoded by MetaCyc_GH4T_6106_MONOMER.
- CoA + 3-methyl-2-oxobutanoate + NAD(+) <=> NADH(2-) + CO(2) + isobutyryl-CoA in the intracellular. 3-methyl-2-oxobutanoate:NAD+ oxidoreductase (CoA-mehtylpropanoylating) (EC 1.2.1.25), no gene assigned.
- a cis,cis-delta13,31-C50:2-[acp] + a malonyl-[acp] <=> a cis,cis-delta15,33-3-oxo-C52:2-[acp] + CO(2) + holo-[acyl-carrier protein] in the intracellular. MNXR64016_i (EC 2.3.1.179), encoded by MetaCyc_GH4T_1512_MONOMER or MetaCyc_GH4T_2171_MONOMER or MetaCyc_GH4T_2577_MONOMER.
- H(+) + a cis,cis-delta15,33-3-oxo-C52:2-[acp] + NADPH <=> a cis,cis-delta15,33-3-hydroxy C52:2-[acp] + NADP(+) in the intracellular. MNXR64017_i (EC 1.1.1.100), encoded by MetaCyc_GH4T_5034_MONOMER or MetaCyc_GH4T_5061_MONOMER or MetaCyc_GH4T_943_MONOMER or MetaCyc_GH4T_5948_MONOMER or MetaCyc_GH4T_6096_MONOMER or MetaCyc_GH4T_1174_MONOMER or MetaCyc_GH4T_1402_MONOMER or MetaCyc_GH4T_1510_MONOMER or MetaCyc_GH4T_1849_MONOMER or MetaCyc_GH4T_2828_MONOMER or MetaCyc_GH4T_3163_MONOMER or MetaCyc_GH4T_3596_MONOMER or MetaCyc_GH4T_3609_MONOMER or MetaCyc_GH4T_3964_MONOMER or MetaCyc_GH4T_3972_MONOMER or MetaCyc_GH4T_4000_MONOMER or MetaCyc_GH4T_4012_MONOMER.
- H(+) + NADPH + precorrin-6A <=> NADP(+) + precorrin-6B in the intracellular. MNXR32099_i (EC 1.3.1.54), encoded by MetaCyc_GH4T_6162_MONOMER.
- a (1'-hydroxy-3',5'-dioxo-2'-(3''-oxobutanoyl)cyclohexyl)-3,5-dioxohexanethioate-[PKS-acp] + NADPH <=> a (1',5'-dihydroxy-3'-oxo-2'-(3''-oxobutanoyl)cyclohexyl)-3,5-dioxohexanethioate-[PKS-acp] + NADP(+) in the intracellular. MNXR24381_i (EC 1.3.1.-), encoded by MetaCyc_GH4T_302_MONOMER or MetaCyc_GH4T_902_MONOMER or MetaCyc_GH4T_2052_MONOMER.
- H(+) + an aromatic aldehyde + NADPH <=> phenol + NADP(+) in the intracellular. MNXR61881_i (EC 1.1.1.91), encoded by MetaCyc_GH4T_6111_MONOMER.
- H(+) + phenol + sulfate <=> aryl sulfate + H2O in the intracellular. aryl-sulfate sulfohydrolase (EC 3.1.6.1), encoded by MetaCyc_GH4T_2049_MONOMER.
- H(+) + NADH(2-) + an aromatic aldehyde <=> phenol + NAD(+) in the intracellular. MNXR61882_i (EC 1.1.1.90), encoded by MetaCyc_GH4T_5552_MONOMER or MetaCyc_GH4T_5338_MONOMER or MetaCyc_GH4T_5546_MONOMER.
- H2O + phenyl acetate <=> H(+) + acetate + phenol in the intracellular. phenyl acetate acetylhydrolase (EC 3.1.1.2), encoded by MetaCyc_GH4T_2032_MONOMER.
- citrate <=> acetate + oxaloacetate in the intracellular. citrate oxaloacetate-lyase (forming acetate from the pro-S carboxymethyl group of citrate) (EC 4.1.3.6), encoded by RHECIAT_CH0004378 or RHECIAT_CH0002023 or RHECIAT_CH0002269 or RHECIAT_CH0002270 or MetaCyc_GH4T_4377_MONOMER.
- H(+) + thioredoxin + trioxidosulfanidosulfate(1-) + O-acetyl-L-serine zwitterion <=> thioredoxin disulfide + acetate + L-cysteine zwitterion + HSO(3)(-) in the intracellular. O3-acetyl-L-serine:thiosulfate 2-amino-2-carboxyethyltransferase (reducing, L-cysteine-forming) (EC 2.5.1.47, 2.5.1.49, 4.2.99.8), encoded by RHECIAT_CH0000364 or RHECIAT_CH0001863 or RHECIAT_CH0001647.
- H(+) + phenylmercury acetate <=> Hg(2+) + benzene + acetate in the intracellular. MNXR20754_i (EC 4.99.1.2), no gene assigned.
- acetate + ATP + a [citrate-lyase] (thiol form) <=> diphosphate(3-) + AMP + a [citrate-lyase] (acetyl form) in the intracellular. MNXR20224_i (EC 6.2.1.22), no gene assigned.
- S-acetylphosphopantotheine(2-) + a [citrate-lyase] (thiol form) <=> D-pantetheine 4'-phosphate + a [citrate-lyase] (acetyl form) in the intracellular. MNXR19391_i (EC 2.3.1.49), no gene assigned.